One subsystem of AGORA2 Cutibacterium acnes HL013PA1, a genome-scale metabolic model of Cutibacterium acnes HL013PA1, version 2.01: 14 reactions and 22 genes.

1. 4-amino-5-hydroxymethyl-2-methylpyrimidine synthetase
   5-amino-1-(5-phospho-D-ribosyl)imidazole + Water -> 4-Amino-5-hydroxymethyl-2-methylpyrimidine + glycolaldehyde + 0.5 O2 + hydrogenphosphate  (cytosol)

2. hydroxymethylpyrimidine kinase (ATP), EC 2.7.1.49
   4-Amino-5-hydroxymethyl-2-methylpyrimidine + ATP -> 4-Amino-2-methyl-5-phosphomethylpyrimidine + ADP + proton  (cytosol)
   Genes: HMPREF9567_RS0111180

3. phosphomethylpyrimidine kinase, EC 2.7.4.7
   4-Amino-2-methyl-5-phosphomethylpyrimidine + ATP -> 2-Methyl-4-amino-5-hydroxymethylpyrimidine diphosphate + ADP  (cytosol)
   Genes: 765069.3.488_18.peg

4. thiamine-phosphate diphosphorylase, EC 2.5.1.3
   2-Methyl-4-amino-5-hydroxymethylpyrimidine diphosphate + 4-Methyl-5-(2-phosphoethyl)-thiazole + proton -> Diphosphate + Thiamin monophosphate  (cytosol)
   Genes: HMPREF9567_RS08830 or HMPREF9567_RS04920

5. Thiamin Phosphatase, EC 3.1.3.1, 3.1.3.100, 3.1.3.2
   Water + Thiamin monophosphate -> hydrogenphosphate + Thiamin  (cytosol)
   Genes: WP_032500099.1

6. thiamine kinase, EC 2.7.1.89
   ATP + Thiamin -> ADP + proton + Thiamin monophosphate  (cytosol)
   Genes: WP_002524718.1

7. thiamine-phosphate kinase, EC 2.7.4.16
   ATP + Thiamin monophosphate -> ADP + Thiamine diphosphate  (cytosol)
   Genes: HMPREF9567_RS07195 or WP_002515338.1

8. Thiamine-phosphate diphosphorylase
   2-Methyl-4-amino-5-hydroxymethylpyrimidine diphosphate + 4-Methyl-5-[2-(phosphonooxy)ethyl]-1,3-thiazole-2-carboxylate + 2 proton <-> Carbon dioxide + Diphosphate + Thiamin monophosphate  (cytosol)
   Genes: 765069.3.1343_5.peg or 765069.3.486_5.peg

9. thiaminase, EC 3.5.99.2
   Water + Thiamin -> 4-Amino-5-hydroxymethyl-2-methylpyrimidine + 4-Methyl-5-(2-hydroxyethyl)-thiazole + proton  (cytosol)
   Genes: WP_002524734.1 or HMPREF9567_RS10470

10. hydroxyethylthiazole kinase, EC 2.7.1.50
   4-Methyl-5-(2-hydroxyethyl)-thiazole + ATP -> 4-Methyl-5-(2-phosphoethyl)-thiazole + ADP + proton  (cytosol)
   Genes: HMPREF9567_RS04915 or WP_002517956.1

11. Glycine oxidase, EC 1.4.3.19
   Glycine + O2 -> Hydrogen peroxide + Iminoglycine  (cytosol)
   Genes: 765069.3.72.peg

12. Thiazole synthase
   1-deoxy-D-xylulose 5-phosphate + Iminoglycine + Thiocarboxy-[ThiS protein] <-> 2-[(2R,5Z)-2-Carboxy-4-methylthiazol-5(2H)-ylidene]ethyl phosphate + 2 Water + proton + [ThiS protein]  (cytosol)
   Genes: 765069.3.74.peg

13. Glycine oxidase, EC 1.4.3.19, 1.4.3.3
   Glycine + Water + O2 -> glyoxylate + Hydrogen peroxide + Ammonium  (cytosol)
   Genes: WP_002516648.1 or HMPREF9567_RS10710

14. thiazole phosphate synthesis
   ATP + L-cysteine + 1-deoxy-D-xylulose 5-phosphate + L-tyrosine -> 4-Hydroxy-benzyl alcohol + 4-Methyl-5-(2-phosphoethyl)-thiazole + L-alanine + AMP + Carbon dioxide + Water + proton + Diphosphate  (cytosol)
   Genes: HMPREF9567_RS10695 and (WP_002524793.1 or HMPREF9567_RS06050) and unknown genes and HMPREF9567_RS10700 and unknown gene

Subsystem: Thiamine metabolism